SRR9274711.asm1 (Gibbons-Lab/2021_microbiome_course_data): Nucleotides and nucleic acids
Organism: an organism or community that the file does not name
7 reactions and 3 genes.
The model file names no subsystems; reactions are grouped by the subsystem or pathway that their identifiers have in BiGG, VMH, KEGG or MetaCyc, so a group may be only a fragment of its pathway.

1. NAD kinase  GTP (NADK1), EC 2.7.1.23
   GTP + NAD+ -> GDP + H+ + NADP+  (cytosol)
   Genes: k141_17_65

2. NAD kinase  dATP (NADK2), EC 2.7.1.23
   DATP + NAD+ -> DADP + H+ + NADP+  (cytosol)
   Genes: k141_17_65

3. NAD kinase  dGTP (NADK3), EC 2.7.1.23
   DGTP + NAD+ -> DGDP + H+ + NADP+  (cytosol)
   Genes: k141_17_65

4. NAD kinase  dCTP (NADK4), EC 2.7.1.23
   DCTP + NAD+ -> DCDP + H+ + NADP+  (cytosol)
   Genes: k141_17_65

5. NAD kinase  dTTP (NADK5), EC 2.7.1.23
   DTTP + NAD+ -> DTDP + H+ + NADP+  (cytosol)
   Genes: k141_17_65

6. Phosphoribosylformylglycinamidine synthase (PRFGS_1), EC 6.3.5.3
   ATP + N2-Formyl-N1-(5-phospho-D-ribosyl)glycinamide + L-Glutamine + H2O -> ADP + 2-(Formamido)-N1-(5-phospho-D-ribosyl)acetamidine + L-Glutamate + 2 H+ + Phosphate  (cytosol)
   Genes: k141_17_128

7. Phosphoribosylaminoimidazole synthetase (PRAIS_1), EC 6.3.3.1
   ATP + 2-(Formamido)-N1-(5-phospho-D-ribosyl)acetamidine -> ADP + 5-amino-1-(5-phospho-D-ribosyl)imidazole + H+ + Phosphate  (cytosol)
   Genes: k141_17_144

Genes: k141_17_65, k141_17_144, k141_17_128